AGORA2 Bifidobacterium longum subsp longum F8: Folate metabolism
Organism: Bifidobacterium longum subsp longum F8
22 reactions and 22 genes.

- 5-formyltetrahydrofolate(2-) + L-glutamate <=> proton + N-Formyl-L-glutamate + 5,6,7,8-Tetrahydrofolate in the cytosol. 5-Formyltetrahydrofolate:L-glutamate N-formiminotransferase, encoded by BIL_RS00905 or WP_007053160.1.
- 7,8-Dihydrofolate + proton + Nicotinamide adenine dinucleotide phosphate - reduced <=> Nicotinamide adenine dinucleotide phosphate + 5,6,7,8-Tetrahydrofolate in the cytosol. Dihydrofolate Reductase (EC 1.5.1.3), encoded by 722911.3.1574_12.peg. Rhea 15012; KEGG R00939; MetaNetX MNXR97401.
- ATP + L-glutamate + 5,6,7,8-Tetrahydrofolate => ADP + proton + hydrogenphosphate + Tetrahydrofolyl-[Glu](2) in the cytosol. TetrahydrofolateL-glutamate gamma-ligase (ADP-forming) (EC 6.3.2.17), encoded by 722911.3.1941_11_19.peg. MetaNetX MNXR82872.
- ATP + Formate + 5,6,7,8-Tetrahydrofolate => 10-Formyltetrahydrofolate + ADP + hydrogenphosphate in the cytosol. Formate-Tetrahydrofolate Ligase (EC 6.3.2.17), encoded by WP_007051600.1 or BIL_RS08800. MetaNetX MNXR2319.
- 10-Formyltetrahydrofolate + ATP + 4 L-glutamate => 10-formyltetrahydrofolate-[Glu](5) + ADP + 3 Water + proton + hydrogenphosphate in the cytosol. Folylpolyglutamate Synthetase (10Fthf) (EC 6.3.2.17), encoded by (WP_044580604.1 or BIL_RS03515) and BIL_RS03515. MetaNetX MNXR81305.
- Water + 5,10-Methenyltetrahydrofolate <=> 10-Formyltetrahydrofolate + proton in the cytosol. Methenyltetrahydrofolate Cyclohydrolase (EC 3.5.4.9), encoded by (WP_007051600.1 or BIL_RS08800) or (BIL_RS06020 and BIL_RS06020). Rhea 23703; KEGG R01655; MetaNetX MNXR101748.
- 5-Formiminotetrahydrofolate + L-glutamate <=> N-Formimidoyl-L-glutamate + proton + 5,6,7,8-Tetrahydrofolate in the cytosol. Glutamate formiminotransferase (EC 2.1.2.5) @ Glutamate formyltransferase, encoded by WP_007053160.1 or BIL_RS00905. MetaNetX MNXR32839.
- 7,8-dihydroneopterin 3-triphosphate(4-) + 3 Water => Dihydroneopterin + 2 proton + 3 hydrogenphosphate in the cytosol. alkaline phosphatase (Dihydroneopterin) (EC 3.1.3.1), no gene assigned. MetaNetX MNXR603.
- Dihydroneopterin => 2-Amino-4-hydroxy-6-hydroxymethyl-7,8-dihydropteridine + glycolaldehyde in the cytosol. dihydroneopterin aldolase (EC 4.1.2.25), encoded by 722911.3.1174_7.peg. MetaNetX MNXR1567.
- 2-Amino-4-hydroxy-6-hydroxymethyl-7,8-dihydropteridine + 4-Aminobenzoate => Dihydropteroate + Water in the cytosol. dihydropteroate synthase (EC 2.5.1.15), encoded by (WP_015512004.1 or BIL_RS01490) or WP_015512289.1. MetaNetX MNXR1587.
- ATP + Dihydropteroate + L-glutamate => ADP + 7,8-Dihydrofolate + proton + hydrogenphosphate in the cytosol. dihydrofolate synthase (EC 6.3.2.12), encoded by 722911.3.1941_11_19.peg. MetaNetX MNXR32670.
- 7,8-Dihydrofolate + Nicotinamide adenine dinucleotide phosphate <=> Folate + Nicotinamide adenine dinucleotide phosphate - reduced in the cytosol. dihydrofolate reductase (EC 1.5.1.3), encoded by WP_007052360.1 or BIL_RS01705. MetaNetX MNXR2269.
- 2-Amino-4-hydroxy-6-hydroxymethyl-7,8-dihydropteridine + ATP => 2-Amino-4-hydroxy-6-hydroxymethyl-7,8-dihydropteridine diphosphate + AMP + proton in the cytosol. 2-amino-4-hydroxy-6-hydroxymethyldihydropteridine diphosphokinase (EC 2.7.6.3), encoded by 722911.3.1174_7.peg. MetaNetX MNXR55638.
- 2-Amino-4-hydroxy-6-hydroxymethyl-7,8-dihydropteridine diphosphate + 4-Aminobenzoate => Dihydropteroate + Diphosphate in the cytosol. dihydropteroate synthase (EC 2.5.1.15), encoded by 722911.3.1175.peg. MetaNetX MNXR69004.
- meso-2,6-Diaminoheptanedioate + Water + Nicotinamide adenine dinucleotide phosphate <=> proton + L-2-Amino-6-oxopimelate + Nicotinamide adenine dinucleotide phosphate - reduced + Ammonium in the cytosol. Meso-diaminopimelate D-dehydrogenase (EC 1.4.1.16), encoded by 722911.3.1755.peg. MetaNetX MNXR93769.
- 5-formyltetrahydrofolate(2-) + ATP => ADP + 5,10-Methenyltetrahydrofolate + hydrogenphosphate in the cytosol. 5-Formethyltetrahydrofolate Cyclo-Ligase (EC 6.3.3.2), encoded by (BIL_RS02270 or WP_007055229.1) or WP_007054810.1. Rhea 10491; KEGG R02301; MetaNetX MNXR99668.
- 5,10-Methylenetetrahydrofolate + Nicotinamide adenine dinucleotide phosphate <=> 5,10-Methenyltetrahydrofolate + Nicotinamide adenine dinucleotide phosphate - reduced in the cytosol. Methylenetetrahydrofolate Dehydrogenase (NADP) (EC 1.5.1.5), encoded by BIL_RS06020 and BIL_RS06020. Rhea 22815; KEGG R01220; MetaNetX MNXR101749.
- 5-Methyltetrahydrofolate + Nicotinamide adenine dinucleotide phosphate <=> 2 proton + 5,10-Methylenetetrahydrofolate + Nicotinamide adenine dinucleotide phosphate - reduced in the cytosol. methylenetetrahydrofolate reductase NADPH2 (EC 1.5.1.20), encoded by BIL_RS05010. MetaNetX MNXR3645.
- GTP + Water => Formamidopyrimidine nucleoside triphosphate in the cytosol. GTP 7, 8-8, 9-Dihydrolase (EC 3.5.4.16), encoded by BIL_RS01495. MetaNetX MNXR2834.
- Formamidopyrimidine nucleoside triphosphate + Water => 2,5-Diaminopyrimidine nucleoside triphosphate + Formate + proton in the cytosol. Formamidopyrimidine Nucleoside Triphosphate 7, 8-8, 9-Dihydrolase (EC 3.5.4.16), encoded by BIL_RS01495. MetaNetX MNXR85297.
- 2,5-Diaminopyrimidine nucleoside triphosphate => 2,5-Diamino-6-(5-triphosphoryl-3,4-trihydroxy-2-oxopentyl)- amino-4-oxopyrimidine in the cytosol. GTP 7, 8-8, 9-Dihydrolase (EC 3.5.4.16), encoded by BIL_RS01495. MetaNetX MNXR74388.
- 7,8-dihydroneopterin 3-triphosphate(4-) + Water => 2,5-Diamino-6-(5-triphosphoryl-3,4-trihydroxy-2-oxopentyl)- amino-4-oxopyrimidine in the cytosol. 2-Amino-4-Hydroxy-6- (Erythro-1, 2, 3-Trihydroxypropyl) Dihydropteridine Triphosphate 7, 8-8, 9-Dihydrolase (EC 3.5.4.16), encoded by BIL_RS01495. MetaNetX MNXR74304.